One subsystem of 1352.8996 (emmamglass/Bacterial_Pathogens_GENRE_Database), a genome-scale metabolic model of Enterococcus faecium: 16 reactions and 19 genes.
The model file names no subsystems; reactions are grouped by the subsystem or pathway that their identifiers have in BiGG, VMH, KEGG or MetaCyc, so a group may be only a fragment of its pathway.
Gene identifiers with a prefix, such as cser:CCO03_11330, appear to be sequence matches in KEGG and can belong to other species.

1. NAD diphosphatase, EC 3.6.1.22, 3.6.1.9
   H2O + NAD => AMP + 2 H+ + Nicotinamide ribonucleotide  (cytosol)
   Genes: cser:CCO03_11330

2. Atp:Nicotinamide-Nucleotide Adenylyltransferase, Nucleus, EC 2.7.7.1, 2.7.7.18
   ATP + Nicotinamide ribonucleotide <=> NAD + PPi  (cytosol)
   Genes: efc:EFAU004_01311 or smf:Smon_0517 or clt:CM240_1495 or mul:MUL_3692

3. Nicotinamide ribonucleotide phosphohydrolase, EC 3.1.3.5
   H2O + Nicotinamide ribonucleotide <=> N-Ribosylnicotinamide + Phosphate  (cytosol)
   Genes: bmet:BMMGA3_14325 or pste:PSTEL_07250

4. N-Ribosylnicotinamide:orthophosphate ribosyltransferase, EC 2.4.2.1
   Phosphate + N-Ribosylnicotinamide <=> Nicotinamide + H+ + Ribose 1-phosphate  (cytosol)
   Genes: efc:EFAU004_00085 or efc:EFAU004_00086

5. Nicotinamidase, EC 3.5.1.19, 3.5.1.4
   H2O + Nicotinamide <=> NH3 + Niacin  (cytosol)
   Genes: carc:NY10_1468 or afg:AFULGI_00024210 or tep:TepRe1_1603

6. Nicotinate D-ribonucleoside:orthophosphate ribosyltransferase, EC 2.4.2.1
   Nicotinate D-ribonucleoside + Phosphate <=> Niacin + H+ + Ribose 1-phosphate  (cytosol)
   Genes: efc:EFAU004_00085 or efc:EFAU004_00086

7. Nicotinate Phosphoribosyltransferase, EC 2.4.2.11
   PPi + Nicotinate ribonucleotide <=> PRPP + Niacin  (cytosol)
   Genes: efc:EFAU004_02353 or aaxa:NCTC10138_01451

8. ATP:N-ribosylnicotinamide 5'-phosphotransferase, EC 2.7.1.22
   ATP + N-Ribosylnicotinamide <=> ADP + H+ + Nicotinamide ribonucleotide  (cytosol)
   Genes: smf:Smon_0517

9. Nicotinamide-D-ribonucleotide amidohydrolase, EC 3.5.1.42
   H2O + Nicotinamide ribonucleotide <=> NH3 + Nicotinate ribonucleotide  (cytosol)
   Genes: efc:EFAU004_02643

10. Atp:Nicotinamide-Nucleotide Adenylyltransferase, Nucleus, EC 2.7.7.1, 2.7.7.18
   Nicotinate ribonucleotide + ATP => Deamido-NAD + PPi  (cytosol)
   Genes: efc:EFAU004_01311 or smf:Smon_0517 or clt:CM240_1495 or mul:MUL_3692

11. Nad(+) Synthetase, EC 6.3.1.5, 6.3.5.1
   ATP + NH3 + Deamido-NAD => NAD + PPi + AMP + 2 H+  (cytosol)
   Genes: efc:EFAU004_02352

12. Deamino-NAD+ nucleotidohydrolase, EC 3.6.1.22, 3.6.1.9
   H2O + Deamido-NAD <=> AMP + 2 H+ + Nicotinate ribonucleotide  (cytosol)
   Genes: cser:CCO03_11330

13. Nicotinate D-ribonucleotide phosphohydrolase, EC 3.1.3.5
   H2O + Nicotinate ribonucleotide => Nicotinate D-ribonucleoside + Phosphate  (cytosol)
   Genes: bmet:BMMGA3_14325 or pste:PSTEL_07250

14. N-ribosylnicotinamide ribohydrolase, EC 3.2.2.-, 3.2.2.1
   H2O + N-Ribosylnicotinamide => H+ + Nicotinamide + beta-D-Ribofuranose  (cytosol)
   Genes: efu:HMPREF0351_12060

15. Rxnbwi-19.X, EC 2.7.1.23
   ATP + NAD <=> NADP + ADP + H+  (cytosol)
   Genes: efc:EFAU004_02476

16. Maleamate Amidohydrolase, EC 3.5.1.107
   Maleate + NH3 <=> Maleamate + H2O  (cytosol)
   Genes: scya:EJ357_22515

Subsystem: Nicotinate and nicotinamide metabolism